Gut microbiome atlas model msp_0464: Taurine and hypotaurine metabolism
Organism: [Eubacterium] ramulus 2 (metagenomic species pangenome msp_0464)
4 reactions.
The model file names no subsystems; reactions are grouped by the subsystem or pathway that their identifiers have in BiGG, VMH, KEGG or MetaCyc, so a group may be only a fragment of its pathway.

1. Acetyl-CoA:orthophosphate acetyltransferase (rxn00173), EC 2.3.1.8
   Phosphate + Acetyl-CoA + H+ ⇌ CoA + Acetylphosphate  (cytosol)

2. ATP:acetate phosphotransferase (rxn00225), EC 2.7.2.1, 2.7.2.15
   ADP + Acetylphosphate → ATP + Acetate + H+  (cytosol)

3. Taurine:2-oxoglutarate aminotransferase (rxn01233), EC 2.6.1.55
   2-Oxoglutarate + Taurine ⇌ L-Glutamate + Sulfoacetaldehyde  (cytosol)

4. (5-Glutamyl)-peptide:amino-acid 5-glutamyltransferase (rxn06025), EC 2.3.2.2
   H+ + Taurine + (5-L-Glutamyl)-peptide ⇌ 5-Glutamyl-taurine + Peptide  (cytosol)